Starch and sucrose metabolism in an organism or community that the file does not name
Subsystem of ModelinRefCondition_phpyr_c (bgoli/cbmpy-dev), a genome-scale metabolic model of an organism or community that the file does not name. It holds 3 reactions.
The model file names no subsystems; reactions are grouped by the subsystem or pathway that their identifiers have in BiGG, VMH, KEGG or MetaCyc, so a group may be only a fragment of its pathway.

1. glucosylglycerol-phosphate synthase (GGPS), EC 2.4.1.213
   Glycerol 3-phosphate + ADPglucose => ADP + H+ + 2-(beta-D-Glucosyl)-sn-glycerol 3-phosphate  (cytosol)

2. glucosylglycerol 3-phosphatase (GGPP), EC 3.1.3.69
   H2O + 2-(beta-D-Glucosyl)-sn-glycerol 3-phosphate => Phosphate + 2-(beta-D-Glucosyl)-sn-glycerol  (cytosol)

3. alpha-glucosidase (MALT), EC 3.2.1.20
   H2O + Maltose => 2 D-Glucose  (cytosol)